Glycerophospholipid metabolism in Bacteroides sp. 1_1_14
Subsystem of AGORA 1.03 Bacteroides sp. 1_1_14, a genome-scale metabolic model of Bacteroides sp. 1_1_14. It holds 109 reactions and 20 genes.

- 1-acyl-sn-glycerol 3-phosphate(2-) + Dodecanoyl-ACP (n-C12:0ACP) => acyl carrier protein + 1,2-didodecanoyl-sn-glycerol 3-phosphate in the cytosol. 1-tetradecanoyl-sn-glycerol 3-phosphate O-acyltransferase (n-C12:0) (EC 2.3.1.51), encoded by 469585.3.peg.319 or 469585.3.peg.870.
- 2-methylbutanoyl-CoA(4-) + acyl carrier protein <=> 2-methylbutanoyl-ACP,2-methylbutyryl-ACP + CoA in the cytosol. 2-methylbutanoyl-CoA[acyl-carrier-protein] transferase, encoded by 469585.3.peg.2544.
- 14-methyl-hexa-decanoyl-ACP + CoA <=> acyl carrier protein + fa12coa,Anteiso-C17:0 CoA Anteisoheptadecanoyl-CoA in the cytosol. 14-methyl-hexa-decanoyl-ACP[acyl-carrier-protein] transferase, encoded by 469585.3.peg.2544.
- 12-methyl-tetra-decanoyl-ACP + CoA <=> acyl carrier protein + fa4coa,Anteiso-C15:0 CoA Anteisopentadecanoyl-CoA in the cytosol. 12-methyl-tetra-decanoyl-ACP[acyl-carrier-protein] transferase, encoded by 469585.3.peg.2544.
- acyl carrier protein + isobutyryl-CoA(4-) <=> 2-methylpropionyl-ACP,isobutyryl-ACP + CoA in the cytosol. 2-methylpropionyl-CoA[acyl-carrier-protein] transferase, encoded by 469585.3.peg.2544.
- 14-methyl-pentadecanoyl-ACP + CoA <=> acyl carrier protein + fa6coa,Iso-C16:0 CoA Isohexadecanoyl-CoA in the cytosol. 14-methyl-pentadecanoyl-ACP[acyl-carrier-protein] transferase, encoded by 469585.3.peg.2544.
- 15-methyl-hexa-decanoyl-ACP + CoA <=> acyl carrier protein + fa11coa, Iso-C17:0 CoA Isoheptadecanoyl-CoA in the cytosol. 15-methyl-hexa-decanoyl-ACP[acyl-carrier-protein] transferase, encoded by 469585.3.peg.2544.
- 13-methyl-tetra-decanoyl-ACP + CoA <=> acyl carrier protein + fa3coa,Iso-C15:0 CoA Isopentadecanoyl-CoA in the cytosol. 13-methyl-tetra-decanoyl-ACP[acyl-carrier-protein] transferase, encoded by 469585.3.peg.2544.
- 12-methyl-tridecanoyl-ACP + CoA <=> acyl carrier protein + fa1coa,Iso-C14:0 CoA Isotetradecanoyl-CoA in the cytosol. 12-methyl-tridecanoyl-ACP[acyl-carrier-protein] transferase, encoded by 469585.3.peg.2544.
- acyl carrier protein + Isovaleryl-CoA <=> 3-methylbutanoyl-ACP,isovaleryl-ACP + CoA in the cytosol. 3-methylbutanoyl-CoA[acyl-carrier-protein] transferase, encoded by 469585.3.peg.2544.
- CoA + Palmitoyl-ACP (n-C16:0ACP) <=> acyl carrier protein + Palmitoyl-CoA (n-C16:0CoA) in the cytosol. hexadecanoyl-ACP[acyl-carrier-protein] transferase, encoded by 469585.3.peg.2544.
- CoA + Octadecanoyl-ACP (n-C18:0ACP) <=> acyl carrier protein + Stearoyl-CoA (n-C18:0CoA) in the cytosol. stearyl-ACP[acyl-carrier-protein] transferase, encoded by 469585.3.peg.2544.
- CoA + Myristoyl-ACP (n-C14:0ACP) <=> acyl carrier protein + Tetradecanoyl-CoA (n-C14:0CoA) in the cytosol. tetradecanoyl-ACP[acyl-carrier-protein] transferase, encoded by 469585.3.peg.2544.
- 1-tetradecanoyl-sn-glycerol 3-phosphate + Tetradecanoyl-CoA (n-C14:0CoA) => CoA + 1,2-ditetradecanoyl-sn-glycerol 3-phosphate in the cytosol. myristoyl-1-acylglycerol-3-phosphate O-acyltransferase, encoded by 469585.3.peg.319 or 469585.3.peg.870.
- CTP + H+ + 1,2-ditetradecanoyl-sn-glycerol 3-phosphate => CDP-1,2-ditetradecanoylglycerol + Diphosphate in the cytosol. CDP-diacylglycerol synthetase (n-C14:0) (EC 2.7.7.41), encoded by 469585.3.peg.1784 or 469585.3.peg.320.
- CDP-1,2-ditetradecanoylglycerol + Glycerol 3-phosphate => CMP + H+ + Phosphatidylglycerophosphate (ditetradecanoyl, n-C14:0) in the cytosol. Phosphatidylglycerol synthase (n-C14:0), encoded by 469585.3.peg.321 or 469585.3.peg.3355.
- H2O + Phosphatidylglycerophosphate (ditetradecanoyl, n-C14:0) => Phosphatidylglycerol (ditetradecanoyl, n-C14:0) + phosphate in the cytosol. phosphatidylglycerol phosphate phosphatase (n-C14:0), encoded by 469585.3.peg.3354.
- 2 Phosphatidylglycerol (ditetradecanoyl, n-C14:0) <=> cardiolipin (tetratetradecanoyl, n-C14:0) + Glycerol in the cytosol. myristoyl-cardiolipin synthase, encoded by 469585.3.peg.1754 or 469585.3.peg.1951 or 469585.3.peg.4922.
- 2 Phosphatidylglycerol (dihexadecanoyl, n-C16:0) <=> cardiolipin (tetrahexadecanoyl, n-C16:0) + Glycerol in the cytosol. palmitoyl-cardiolipin synthase, encoded by 469585.3.peg.1754 or 469585.3.peg.1951 or 469585.3.peg.4922.
- 2 Phosphatidylglycerol (dioctadecanoyl, n-C18:0) <=> cardiolipin (tetraoctadecanoyl, n-C18:0) + Glycerol in the cytosol. stearoyl-cardiolipin synthase, encoded by 469585.3.peg.1754 or 469585.3.peg.1951 or 469585.3.peg.4922.
- 2 Phosphatidylglycerol (12-methyl-tetradecanoyl, anteiso-C15) <=> cardiolipin (12-methyl-tetradecanoyl, anteiso-C15) + Glycerol in the cytosol. anteisopentadecanoyl-cardiolipin synthase, encoded by 469585.3.peg.1754 or 469585.3.peg.1951 or 469585.3.peg.4922.
- 2 Phosphatidylglycerol (14-methyl-hexadecanoyl, anteiso-C17) <=> cardiolipin (14-methyl-hexadecanoyl, anteiso-C17) + Glycerol in the cytosol. anteisoheptadecanoyl-cardiolipin synthase, encoded by 469585.3.peg.1754 or 469585.3.peg.1951 or 469585.3.peg.4922.
- 2 Phosphatidylglycerol (12-methyltridecanoyl, iso-C14) <=> cardiolipin (12-methyl-tridecanoyl, iso-C14) + Glycerol in the cytosol. isotetradecanoyl-cardiolipin synthase, encoded by 469585.3.peg.1754 or 469585.3.peg.1951 or 469585.3.peg.4922.
- 2 Phosphatidylglycerol (13-methyltetradecanoyl, iso-C15) <=> cardiolipin (13-methyl-tetradecanoyl, iso-C15) + Glycerol in the cytosol. isopentadecanoyl-cardiolipin synthase, encoded by 469585.3.peg.1754 or 469585.3.peg.1951 or 469585.3.peg.4922.
- 2 Phosphatidylglycerol (14-methylpentadecanoyl, iso-C16) <=> cardiolipin (14-methyl-pentadecanoyl, iso-C16) + Glycerol in the cytosol. isohexadecanoyl-cardiolipin synthase, encoded by 469585.3.peg.1754 or 469585.3.peg.1951 or 469585.3.peg.4922.
- 2 Phosphatidylglycerol (15-methyl-hexadecanoyl, iso-C17) <=> cardiolipin (15-methyl-hexadecanoyl, iso-C17) + Glycerol in the cytosol. isoheptadecanoyl-cardiolipin synthase, encoded by 469585.3.peg.1754 or 469585.3.peg.1951 or 469585.3.peg.4922.
- CDP-1,2-ditetradecanoylglycerol + L-serine => CMP + H+ + phosphatidylserine (ditetradecanoyl, n-C14:0) in the cytosol. Phosphatidylserine syntase (n-C14:0), encoded by 469585.3.peg.424.
- H+ + phosphatidylserine (ditetradecanoyl, n-C14:0) => CO2 + phosphatidylethanolamine (ditetradecanoyl, n-C14:0) in the cytosol. Phosphatidylserine decarboxylase (n-C14:0), encoded by 469585.3.peg.425.
- 1-octadecanoyl-sn-glycerol 3-phosphate + Stearoyl-CoA (n-C18:0CoA) => CoA + 1,2-dioctadecanoyl-sn-glycerol 3-phosphate in the cytosol. stearoyl-1-acylglycerol-3-phosphate O-acyltransferase, encoded by 469585.3.peg.319 or 469585.3.peg.870.
- CTP + H+ + 1,2-dioctadecanoyl-sn-glycerol 3-phosphate => CDP-1,2-dioctadecanoylglycerol + Diphosphate in the cytosol. CDP-diacylglycerol synthetase (n-C18:0) (EC 2.7.7.41), encoded by 469585.3.peg.1784 or 469585.3.peg.320.
- CDP-1,2-dioctadecanoylglycerol + Glycerol 3-phosphate => CMP + H+ + Phosphatidylglycerophosphate (dioctadecanoyl, n-C18:0) in the cytosol. Phosphatidylglycerol synthase (n-C18:0) (EC 2.7.8.5), encoded by 469585.3.peg.321 or 469585.3.peg.3355.
- H2O + Phosphatidylglycerophosphate (dioctadecanoyl, n-C18:0) => Phosphatidylglycerol (dioctadecanoyl, n-C18:0) + phosphate in the cytosol. phosphatidylglycerol phosphate phosphatase (n-C18:0) (EC 3.1.3.27), encoded by 469585.3.peg.3354.
- CDP-1,2-dioctadecanoylglycerol + L-serine => CMP + H+ + phosphatidylserine (dioctadecanoyl, n-C18:0) in the cytosol. Phosphatidylserine syntase (n-C18:0) (EC 2.7.8.8), encoded by 469585.3.peg.424.
- H+ + phosphatidylserine (dioctadecanoyl, n-C18:0) => CO2 + phosphatidylethanolamine (dioctadecanoyl, n-C18:0) in the cytosol. Phosphatidylserine decarboxylase (n-C18:0) (EC 4.1.1.65), encoded by 469585.3.peg.425.
- 1-hexadecanoyl-sn-glycerol 3-phosphate + Palmitoyl-CoA (n-C16:0CoA) => CoA + 1,2-dihexadecanoyl-sn-glycerol 3-phosphate in the cytosol. palmitoyl-1-acylglycerol-3-phosphate O-acyltransferase, encoded by 469585.3.peg.319 or 469585.3.peg.870.
- CTP + H+ + 1,2-dihexadecanoyl-sn-glycerol 3-phosphate => CDP-1,2-dihexadecanoylglycerol + Diphosphate in the cytosol. CDP-diacylglycerol synthetase (n-C16:0) (EC 2.7.7.41), encoded by 469585.3.peg.1784 or 469585.3.peg.320.
- CDP-1,2-dihexadecanoylglycerol + Glycerol 3-phosphate => CMP + H+ + Phosphatidylglycerophosphate (dihexadecanoyl, n-C16:0) in the cytosol. Phosphatidylglycerol synthase (n-C16:0) (EC 2.7.8.5), encoded by 469585.3.peg.321 or 469585.3.peg.3355.
- H2O + Phosphatidylglycerophosphate (dihexadecanoyl, n-C16:0) => Phosphatidylglycerol (dihexadecanoyl, n-C16:0) + phosphate in the cytosol. phosphatidylglycerol phosphate phosphatase (n-C16:0) (EC 3.1.3.27), encoded by 469585.3.peg.3354.
- CDP-1,2-dihexadecanoylglycerol + L-serine => CMP + H+ + phosphatidylserine (dihexadecanoyl, n-C16:0) in the cytosol. Phosphatidylserine syntase (n-C16:0) (EC 2.7.8.8), encoded by 469585.3.peg.424.
- H+ + phosphatidylserine (dihexadecanoyl, n-C16:0) => CO2 + phosphatidylethanolamine (dihexadecanoyl, n-C16:0) in the cytosol. Phosphatidylserine decarboxylase (n-C16:0) (EC 4.1.1.65), encoded by 469585.3.peg.425.
- 1-isotetradecanoyl-sn-glycerol 3-phosphate (12-methyl-tridecanoyl, iso-C14) + fa1coa,Iso-C14:0 CoA Isotetradecanoyl-CoA => CoA + H+ + 1,2-diisotetradecanoyl-sn-glycerol 3-phosphate (12-methyl-tridecanoyl, iso-C14) in the cytosol. isotetradecanoyl-1-acylglycerol-3-phosphate O-acyltransferase, encoded by 469585.3.peg.319 or 469585.3.peg.870.
- CTP + H+ + 1,2-diisotetradecanoyl-sn-glycerol 3-phosphate (12-methyl-tridecanoyl, iso-C14) => CDP-1,2-diisotetradecanoylglycerol (12-methyl-tridecanoyl, iso-C14) + Diphosphate in the cytosol. isotetradecanoyl-phosphatidate cytidylyltransferase, encoded by 469585.3.peg.1784 or 469585.3.peg.320.
- CDP-1,2-diisotetradecanoylglycerol (12-methyl-tridecanoyl, iso-C14) + Glycerol 3-phosphate => CMP + H+ + Phosphatidylglycerophosphate (12-methyltridecanoyl, iso-C14) in the cytosol. isotetradecanoyl-CDPdiacylglycerolsn-glycerol-3-phosphate 3-phosphatidyltransferase, encoded by 469585.3.peg.321 or 469585.3.peg.3355.
- H2O + Phosphatidylglycerophosphate (12-methyltridecanoyl, iso-C14) => Phosphatidylglycerol (12-methyltridecanoyl, iso-C14) + phosphate in the cytosol. isotetradecanoyl-Phosphatidylglycerophosphate phosphohydrolase, encoded by 469585.3.peg.3354.
- CDP-1,2-diisotetradecanoylglycerol (12-methyl-tridecanoyl, iso-C14) + L-serine => CMP + H+ + Phosphatidylserine (12-methyl-tridecanoyl, iso-C14) in the cytosol. isotetradecanoyl-CDPdiacylglycerol-serine O-phosphatidyltransferase, encoded by 469585.3.peg.424.
- H+ + Phosphatidylserine (12-methyl-tridecanoyl, iso-C14) => CO2 + Phosphatidylethanolamine (12-methyl-tridecanoyl, iso-C14) in the cytosol. isotetradecanoyl-phosphatidylserine decarboxylase, encoded by 469585.3.peg.425.
- 1-isopentadecanoyl-sn-glycerol 3-phosphate (13-methyl-tetradecanoyl, iso-C15) + fa3coa,Iso-C15:0 CoA Isopentadecanoyl-CoA => CoA + H+ + 1,2-diisopentadecanoyl-sn-glycerol 3-phosphate (13-methyl-tetradecanoyl, iso-C15) in the cytosol. isopentadecanoyl-1-acylglycerol-3-phosphate O-acyltransferase, encoded by 469585.3.peg.319 or 469585.3.peg.870.
- CTP + H+ + 1,2-diisopentadecanoyl-sn-glycerol 3-phosphate (13-methyl-tetradecanoyl, iso-C15) => CDP-1,2-diisopentadecanoylglycerol (13-methyl-tetradecanoyl, iso-C15) + Diphosphate in the cytosol. isopentadecanoyl-phosphatidate cytidylyltransferase, encoded by 469585.3.peg.1784 or 469585.3.peg.320.
- CDP-1,2-diisopentadecanoylglycerol (13-methyl-tetradecanoyl, iso-C15) + Glycerol 3-phosphate => CMP + H+ + Phosphatidylglycerophosphate (13-methyltetradecanoyl, iso-C15) in the cytosol. isopentadecanoyl-CDPdiacylglycerolsn-glycerol-3-phosphate 3-phosphatidyltransferase, encoded by 469585.3.peg.321 or 469585.3.peg.3355.
- H2O + Phosphatidylglycerophosphate (13-methyltetradecanoyl, iso-C15) => Phosphatidylglycerol (13-methyltetradecanoyl, iso-C15) + phosphate in the cytosol. isopentadecanoyl-Phosphatidylglycerophosphate phosphohydrolase, encoded by 469585.3.peg.3354.
- CDP-1,2-diisopentadecanoylglycerol (13-methyl-tetradecanoyl, iso-C15) + L-serine => CMP + H+ + Phosphatidylserine (13-methyl-tetradecanoyl, iso-C15) in the cytosol. isopentadecanoyl-CDPdiacylglycerol-serine O-phosphatidyltransferase, encoded by 469585.3.peg.424.
- H+ + Phosphatidylserine (13-methyl-tetradecanoyl, iso-C15) => CO2 + Phosphatidylethanolamine (13-methyl-tetradecanoyl, iso-C15) in the cytosol. isopentadecanoyl-phosphatidylserine decarboxylase, encoded by 469585.3.peg.425.
- 1-isoheptadecanoyl-sn-glycerol 3-phosphate (15-methyl-hexadecanoyl, iso-C17) + fa11coa, Iso-C17:0 CoA Isoheptadecanoyl-CoA => CoA + 1,2-diisoheptadecanoyl-sn-glycerol 3-phosphate (15-methyl-hexadecanoyl, iso-C17) in the cytosol. isoheptadecanoyl-1-acylglycerol-3-phosphate O-acyltransferase, encoded by 469585.3.peg.319 or 469585.3.peg.870.
- CTP + H+ + 1,2-diisoheptadecanoyl-sn-glycerol 3-phosphate (15-methyl-hexadecanoyl, iso-C17) => CDP-1,2-diisoheptadecanoylglycerol (15-methyl-hexadecanoyl, iso-C17) + Diphosphate in the cytosol. isoheptadecanoyl-phosphatidate cytidylyltransferase, encoded by 469585.3.peg.1784 or 469585.3.peg.320.
- CDP-1,2-diisoheptadecanoylglycerol (15-methyl-hexadecanoyl, iso-C17) + Glycerol 3-phosphate => CMP + H+ + Phosphatidylglycerophosphate (15-methyl-hexadecanoyl, iso-C17) in the cytosol. isoheptadecanoyl-CDPdiacylglycerolsn-glycerol-3-phosphate 3-phosphatidyltransferase, encoded by 469585.3.peg.321 or 469585.3.peg.3355.
- H2O + Phosphatidylglycerophosphate (15-methyl-hexadecanoyl, iso-C17) => Phosphatidylglycerol (15-methyl-hexadecanoyl, iso-C17) + phosphate in the cytosol. isoheptadecanoyl-Phosphatidylglycerophosphate phosphohydrolase, encoded by 469585.3.peg.3354.
- CDP-1,2-diisoheptadecanoylglycerol (15-methyl-hexadecanoyl, iso-C17) + L-serine => CMP + H+ + Phosphatidylserine (15-methyl-hexadecanoyl, iso-C17) in the cytosol. isoheptadecanoyl-CDPdiacylglycerol-serine O-phosphatidyltransferase, encoded by 469585.3.peg.424.
- H+ + Phosphatidylserine (15-methyl-hexadecanoyl, iso-C17) => CO2 + Phosphatidylethanolamine (15-methyl-hexadecanoyl, iso-C17) in the cytosol. isoheptadecanoyl-phosphatidylserine decarboxylase, encoded by 469585.3.peg.425.
- 1-isohexadecanoyl-sn-glycerol 3-phosphate (14-methyl-pentadecanoyl, iso-C16) + fa6coa,Iso-C16:0 CoA Isohexadecanoyl-CoA => CoA + H+ + 1,2-diisohexadecanoyl-sn-glycerol 3-phosphate (14-methyl-pentadecanoyl, iso-C16) in the cytosol. isohexadecanoyl-1-acylglycerol-3-phosphate O-acyltransferase, encoded by 469585.3.peg.319 or 469585.3.peg.870.
- CTP + H+ + 1,2-diisohexadecanoyl-sn-glycerol 3-phosphate (14-methyl-pentadecanoyl, iso-C16) => CDP-1,2-diisohexadecanoylglycerol (14-methyl-pentadecanoyl, iso-C16) + Diphosphate in the cytosol. isohexadecanoyl-phosphatidate cytidylyltransferase, encoded by 469585.3.peg.1784 or 469585.3.peg.320.
- CDP-1,2-diisohexadecanoylglycerol (14-methyl-pentadecanoyl, iso-C16) + Glycerol 3-phosphate => CMP + H+ + Phosphatidylglycerophosphate (14-methylpentadecanoyl, iso-C16) in the cytosol. isohexadecanoyl-CDPdiacylglycerolsn-glycerol-3-phosphate 3-phosphatidyltransferase, encoded by 469585.3.peg.321 or 469585.3.peg.3355.
- H2O + Phosphatidylglycerophosphate (14-methylpentadecanoyl, iso-C16) => Phosphatidylglycerol (14-methylpentadecanoyl, iso-C16) + phosphate in the cytosol. isohexadecanoyl-Phosphatidylglycerophosphate phosphohydrolase, encoded by 469585.3.peg.3354.
- CDP-1,2-diisohexadecanoylglycerol (14-methyl-pentadecanoyl, iso-C16) + L-serine => CMP + H+ + Phosphatidylserine (14-methyl-pentadecanoyl, iso-C16) in the cytosol. isohexadecanoyl-CDPdiacylglycerol-serine O-phosphatidyltransferase, encoded by 469585.3.peg.424.
- H+ + Phosphatidylserine (14-methyl-pentadecanoyl, iso-C16) => CO2 + Phosphatidylethanolamine (14-methyl-pentadecanoyl, iso-C16) in the cytosol. isohexadecanoyl-phosphatidylserine decarboxylase, encoded by 469585.3.peg.425.
- 1-anteisopentadecanoyl-sn-glycerol 3-phosphate (12-methyl-tetradecanoyl, anteiso-C15) + fa4coa,Anteiso-C15:0 CoA Anteisopentadecanoyl-CoA => CoA + H+ + 1,2-dianteisopentadecanoyl-sn-glycerol 3-phosphate (12-methyl-tetradecanoyl, anteiso-C15) in the cytosol. anteisopentadecanoyl-1-acylglycerol-3-phosphate O-acyltransferase, encoded by 469585.3.peg.319 or 469585.3.peg.870.
- CTP + H+ + 1,2-dianteisopentadecanoyl-sn-glycerol 3-phosphate (12-methyl-tetradecanoyl, anteiso-C15) => CDP-1,2-dianteisopentadecanoylglycerol (12-methyl-tetradecanoyl, anteiso-C15) + Diphosphate in the cytosol. anteisopentadecanoyl-phosphatidate cytidylyltransferase, encoded by 469585.3.peg.1784 or 469585.3.peg.320.
- CDP-1,2-dianteisopentadecanoylglycerol (12-methyl-tetradecanoyl, anteiso-C15) + Glycerol 3-phosphate => CMP + H+ + Phosphatidylglycerophosphate (12-methyl-tetradecanoyl, anteiso-C15) in the cytosol. anteisopentadecanoyl-CDPdiacylglycerolsn-glycerol-3-phosphate 3-phosphatidyltransferase, encoded by 469585.3.peg.321 or 469585.3.peg.3355.
- H2O + Phosphatidylglycerophosphate (12-methyl-tetradecanoyl, anteiso-C15) => Phosphatidylglycerol (12-methyl-tetradecanoyl, anteiso-C15) + phosphate in the cytosol. anteisopentadecanoyl-Phosphatidylglycerophosphate phosphohydrolase, encoded by 469585.3.peg.3354.
- CDP-1,2-dianteisopentadecanoylglycerol (12-methyl-tetradecanoyl, anteiso-C15) + L-serine => CMP + H+ + Phosphatidylserine (12-methyl-tetradecanoyl, anteiso-C15) in the cytosol. anteisopentadecanoyl-CDPdiacylglycerol-serine O-phosphatidyltransferase, encoded by 469585.3.peg.424.
- H+ + Phosphatidylserine (12-methyl-tetradecanoyl, anteiso-C15) => CO2 + Phosphatidylethanolamine (12-methyl-tetradecanoyl, anteiso-C15) in the cytosol. anteisopentadecanoyl-phosphatidylserine decarboxylase, encoded by 469585.3.peg.425.
- 1-anteisoheptadecanoyl-sn-glycerol 3-phosphate (14-methyl-hexadecanoyl, anteiso-C17) + fa12coa,Anteiso-C17:0 CoA Anteisoheptadecanoyl-CoA => CoA + 1,2-dianteisoheptadecanoyl-sn-glycerol 3-phosphate (14-methyl-hexadecanoyl, anteiso-C17) in the cytosol. anteisoheptadecanoyl-1-acylglycerol-3-phosphate O-acyltransferase, encoded by 469585.3.peg.319 or 469585.3.peg.870.
- CTP + H+ + 1,2-dianteisoheptadecanoyl-sn-glycerol 3-phosphate (14-methyl-hexadecanoyl, anteiso-C17) => CDP-1,2-dianteisoheptadecanoylglycerol (14-methyl-hexadecanoyl, anteiso-C17) + Diphosphate in the cytosol. anteisoheptadecanoyl-phosphatidate cytidylyltransferase, encoded by 469585.3.peg.1784 or 469585.3.peg.320.
- CDP-1,2-dianteisoheptadecanoylglycerol (14-methyl-hexadecanoyl, anteiso-C17) + Glycerol 3-phosphate => CMP + H+ + Phosphatidylglycerophosphate (14-methyl-hexadecanoyl, anteiso-C17) in the cytosol. anteisoheptadecanoyl-CDPdiacylglycerolsn-glycerol-3-phosphate 3-phosphatidyltransferase, encoded by 469585.3.peg.321 or 469585.3.peg.3355.
- H2O + Phosphatidylglycerophosphate (14-methyl-hexadecanoyl, anteiso-C17) => Phosphatidylglycerol (14-methyl-hexadecanoyl, anteiso-C17) + phosphate in the cytosol. anteisoheptadecanoyl-Phosphatidylglycerophosphate phosphohydrolase, encoded by 469585.3.peg.3354.
- CDP-1,2-dianteisoheptadecanoylglycerol (14-methyl-hexadecanoyl, anteiso-C17) + L-serine => CMP + H+ + Phosphatidylserine (14-methyl-hexadecanoyl, anteiso-C17) in the cytosol. anteisoheptadecanoyl-CDPdiacylglycerol-serine O-phosphatidyltransferase, encoded by 469585.3.peg.424.
- H+ + Phosphatidylserine (14-methyl-hexadecanoyl, anteiso-C17) => CO2 + Phosphatidylethanolamine (14-methyl-hexadecanoyl, anteiso-C17) in the cytosol. anteisoheptadecanoyl-phosphatidylserine decarboxylase, encoded by 469585.3.peg.425.
- CTP + H+ + 1,2-didodecanoyl-sn-glycerol 3-phosphate => CDP-1,2-didodecanoylglycerol + Diphosphate in the cytosol. CDP-diacylglycerol synthetase (n-C12:0) (EC 2.7.7.41), encoded by 469585.3.peg.1784 or 469585.3.peg.320.
- CDP-1,2-didodecanoylglycerol + Glycerol 3-phosphate => CMP + H+ + Phosphatidylglycerophosphate (didodecanoyl, n-C12:0) in the cytosol. Phosphatidylglycerol synthase (n-C12:0) (EC 2.7.8.5), encoded by 469585.3.peg.321 or 469585.3.peg.3355.
- H2O + Phosphatidylglycerophosphate (didodecanoyl, n-C12:0) => Phosphatidylglycerol (didodecanoyl, n-C12:0) + phosphate in the cytosol. phosphatidylglycerol phosphate phosphatase (n-C14:0) (EC 3.1.3.27), encoded by 469585.3.peg.3354.
- CDP-1,2-didodecanoylglycerol + L-serine => CMP + H+ + phosphatidylserine (didodecanoyl, n-C12:0) in the cytosol. Phosphatidylserine syntase (n-C12:0) (EC 2.7.8.8), encoded by 469585.3.peg.424.
- H+ + phosphatidylserine (didodecanoyl, n-C12:0) => CO2 + phosphatidylethanolamine (didodecanoyl, n-C12:0) in the cytosol. Phosphatidylserine decarboxylase (n-C12:0) (EC 4.1.1.65), encoded by 469585.3.peg.425.
- 1-tetradecanoyl-sn-glycerol 3-phosphate + Myristoyl-ACP (n-C14:0ACP) => acyl carrier protein + 1,2-ditetradecanoyl-sn-glycerol 3-phosphate in the cytosol. 1-tetradecanoyl-sn-glycerol 3-phosphate O-acyltransferase (n-C14:0) (EC 2.3.1.51), encoded by 469585.3.peg.319 or 469585.3.peg.870.
- 1-tetradec-7-enoyl-sn-glycerol 3-phosphate + cis-tetradec-7-enoyl-[acyl-carrier protein] (n-C14:1) => acyl carrier protein + 1,2-ditetradec-7-enoyl-sn-glycerol 3-phosphate in the cytosol. 1-tetradec-7-enoyl-sn-glycerol 3-phosphate O-acyltransferase (n-C14:1) (EC 2.3.1.51), encoded by 469585.3.peg.319 or 469585.3.peg.870.
- CTP + H+ + 1,2-ditetradec-7-enoyl-sn-glycerol 3-phosphate => CDP-1,2-ditetradec-7-enoylglycerol + Diphosphate in the cytosol. CDP-diacylglycerol synthetase (n-C14:1) (EC 2.7.7.41), encoded by 469585.3.peg.1784 or 469585.3.peg.320.
- CDP-1,2-ditetradec-7-enoylglycerol + Glycerol 3-phosphate => CMP + H+ + Phosphatidylglycerophosphate (ditetradec-7-enoyl, n-C14:1) in the cytosol. Phosphatidylglycerol synthase (n-C14:1), encoded by 469585.3.peg.321 or 469585.3.peg.3355.
- H2O + Phosphatidylglycerophosphate (ditetradec-7-enoyl, n-C14:1) => Phosphatidylglycerol (ditetradec-7-enoyl, n-C14:1) + phosphate in the cytosol. phosphatidylglycerol phosphate phosphatase (n-C14:1), encoded by 469585.3.peg.3354.
- CDP-1,2-ditetradec-7-enoylglycerol + L-serine => CMP + H+ + phosphatidylserine (ditetradec-7-enoyl, n-C14:1) in the cytosol. Phosphatidylserine syntase (n-C14:1), encoded by 469585.3.peg.424.
- H+ + phosphatidylserine (ditetradec-7-enoyl, n-C14:1) => CO2 + phosphatidylethanolamine (ditetradec-7-enoyl, n-C14:1) in the cytosol. Phosphatidylserine decarboxylase (n-C14:1), encoded by 469585.3.peg.425.
- 1-hexadecanoyl-sn-glycerol 3-phosphate + Palmitoyl-ACP (n-C16:0ACP) => acyl carrier protein + 1,2-dihexadecanoyl-sn-glycerol 3-phosphate in the cytosol. 1-hexadecanoyl-sn-glycerol 3-phosphate O-acyltransferase (n-C16:0) (EC 2.3.1.51), encoded by 469585.3.peg.319 or 469585.3.peg.870.
- 1-hexadec-9-enoyl-sn-glycerol 3-phosphate + cis-hexadec-9-enoyl-[acyl-carrier protein] (n-C16:1) => acyl carrier protein + 1,2-dihexadec-9-enoyl-sn-glycerol 3-phosphate in the cytosol. 1-hexadec-7-enoyl-sn-glycerol 3-phosphate O-acyltransferase (n-C16:1) (EC 2.3.1.51), encoded by 469585.3.peg.319 or 469585.3.peg.870.
- CTP + H+ + 1,2-dihexadec-9-enoyl-sn-glycerol 3-phosphate => CDP-1,2-dihexadec-9-enoylglycerol + Diphosphate in the cytosol. CDP-diacylglycerol synthetase (n-C16:1) (EC 2.7.7.41), encoded by 469585.3.peg.1784 or 469585.3.peg.320.
- CDP-1,2-dihexadec-9-enoylglycerol + Glycerol 3-phosphate => CMP + H+ + Phosphatidylglycerophosphate (dihexadec-9-enoyl, n-C16:1) in the cytosol. Phosphatidylglycerol synthase (n-C16:1) (EC 2.7.8.5), encoded by 469585.3.peg.321 or 469585.3.peg.3355.
- H2O + Phosphatidylglycerophosphate (dihexadec-9-enoyl, n-C16:1) => Phosphatidylglycerol (dihexadec-9-enoyl, n-C16:1) + phosphate in the cytosol. phosphatidylglycerol phosphate phosphatase (n-C16:1) (EC 3.1.3.27), encoded by 469585.3.peg.3354.
- CDP-1,2-dihexadec-9-enoylglycerol + L-serine => CMP + H+ + phosphatidylserine (dihexadec-9-enoyl, n-C16:1) in the cytosol. Phosphatidylserine syntase (n-C16:1) (EC 2.7.8.8), encoded by 469585.3.peg.424.
- H+ + phosphatidylserine (dihexadec-9-enoyl, n-C16:1) => CO2 + phosphatidylethanolamine (dihexadec-9enoyl, n-C16:1) in the cytosol. Phosphatidylserine decarboxylase (n-C16:1) (EC 4.1.1.65), encoded by 469585.3.peg.425.
- 1-octadecanoyl-sn-glycerol 3-phosphate + Octadecanoyl-ACP (n-C18:0ACP) => acyl carrier protein + 1,2-dioctadecanoyl-sn-glycerol 3-phosphate in the cytosol. 1-octadecanoyl-sn-glycerol 3-phosphate O-acyltransferase (n-C18:0) (EC 2.3.1.51), encoded by 469585.3.peg.319 or 469585.3.peg.870.
- 1-octadec-11-enoyl-sn-glycerol 3-phosphate + cis-octadec-11-enoyl-[acyl-carrier protein] (n-C18:1) => acyl carrier protein + 1,2-dioctadec-11-enoyl-sn-glycerol 3-phosphate in the cytosol. 1-octadec-7-enoyl-sn-glycerol 3-phosphate O-acyltransferase (n-C18:1) (EC 2.3.1.51), encoded by 469585.3.peg.319 or 469585.3.peg.870.
- CTP + H+ + 1,2-dioctadec-11-enoyl-sn-glycerol 3-phosphate => CDP-1,2-dioctadec-11-enoylglycerol + Diphosphate in the cytosol. CDP-diacylglycerol synthetase (n-C18:1) (EC 2.7.7.41), encoded by 469585.3.peg.1784 or 469585.3.peg.320.
- CDP-1,2-dioctadec-11-enoylglycerol + Glycerol 3-phosphate => CMP + H+ + Phosphatidylglycerophosphate (dioctadec-11-enoyl, n-C18:1) in the cytosol. Phosphatidylglycerol synthase (n-C18:1) (EC 2.7.8.5), encoded by 469585.3.peg.321 or 469585.3.peg.3355.
- H2O + Phosphatidylglycerophosphate (dioctadec-11-enoyl, n-C18:1) => Phosphatidylglycerol (dioctadec-11-enoyl, n-C18:1) + phosphate in the cytosol. phosphatidylglycerol phosphate phosphatase (n-C18:1) (EC 3.1.3.27), encoded by 469585.3.peg.3354.
- CDP-1,2-dioctadec-11-enoylglycerol + L-serine => CMP + H+ + phosphatidylserine (dioctadec-11-enoyl, n-C18:1) in the cytosol. Phosphatidylserine syntase (n-C18:1) (EC 2.7.8.8), encoded by 469585.3.peg.424.
- H+ + phosphatidylserine (dioctadec-11-enoyl, n-C18:1) => CO2 + phosphatidylethanolamine (dioctadec-11-enoyl, n-C18:1) in the cytosol. Phosphatidylserine decarboxylase (n-C18:1) (EC 4.1.1.65), encoded by 469585.3.peg.425.
- Acetyl-CoA + H2O + 2,3,4,5-Tetrahydrodipicolinate <=> N Acetyl L 2 amino 6 oxopimelate + CoA in the cytosol. apolipoprotein N acyl transferase, encoded by 469585.3.peg.1005.
- sn-Glycero-3-phosphocholine + H2O => Choline + Glycerol 3-phosphate + H+ in the cytosol. Glycerophosphodiester Phosphodiesterase (Glycerophosphocholine) (EC 3.1.4.2, 3.1.4.46), encoded by 469585.3.peg.1115 or 469585.3.peg.4197 or 469585.3.peg.836.
- Glycerol 3-phosphate + NAD+ <=> Dihydroxyacetone phosphate + H+ + NADH in the cytosol. Glycerol-3-Phosphate Dehydrogenase (NAD) (EC 1.1.1.8, 1.1.1.94), encoded by 469585.3.peg.707.
- Dihydroxyacetone phosphate + H2O => glycerone + phosphate in the cytosol. Alkaline Phosphatase (EC 3.1.3, 3.1.3.1, 3.1.3.2), encoded by 469585.3.peg.227 or 469585.3.peg.3638.
- Glycerol 3-phosphate + NADP+ <=> Dihydroxyacetone phosphate + H+ + NADPH in the cytosol. glycerol-3-phosphate dehydrogenase (NADP) (EC 1.1.1.94), encoded by 469585.3.peg.707.
- sn-Glycero-3-phosphoethanolamine + H2O => Ethanolamine + Glycerol 3-phosphate + H+ in the cytosol. Glycerophosphodiester phosphodiesterase (Glycerophosphoethanolamine) (EC 3.1.4.2, 3.1.4.46), encoded by 469585.3.peg.1115 or 469585.3.peg.4197 or 469585.3.peg.836.
- Glycerophosphoglycerol + H2O => Glycerol 3-phosphate + Glycerol + H+ in the cytosol. Glycerophosphodiester phosphodiesterase (Glycerophosphoglycerol) (EC 3.1.4.46), encoded by 469585.3.peg.1115 or 469585.3.peg.4197 or 469585.3.peg.836.

Genes: 469585.3.peg.2544, 469585.3.peg.319, 469585.3.peg.870, 469585.3.peg.227, 469585.3.peg.3638, 469585.3.peg.1005, 469585.3.peg.1754, 469585.3.peg.1951, 469585.3.peg.4922, 469585.3.peg.1784, 469585.3.peg.320, 469585.3.peg.707, 469585.3.peg.1115, 469585.3.peg.4197, 469585.3.peg.836, 469585.3.peg.3354, 469585.3.peg.321, 469585.3.peg.3355, 469585.3.peg.425, 469585.3.peg.424